# Cardiolipin Biosynthesis CL(16:1(9Z)/18:1(9Z)/22:5(4Z,7Z,10Z,13Z,16Z)/22:5(4Z,7Z,10Z,13Z,16Z)) (SMP0027723, PW028600)

Organism: Homo sapiens
Category: Metabolic

## Description
Cardiolipin (CL) is an important component of the inner mitochondrial membrane where it constitutes about 20% of the total lipid composition. It is essential for the optimal function of numerous enzymes that are involved in mitochondrial energy metabolism. (Wikipedia) Cardiolipin biosynthesis occurs mainly in the mitochondria, but there also exists an alternative synthesis route for CDP-diacylglycerol that takes place in the endoplasmic reticulum. This second route may supplement this pathway. All membrane-localized enzymes are coloured dark green in the image. First, dihydroxyacetone phosphate (or glycerone phosphate) from glycolysis is used by the cytosolic enzyme glycerol-3-phosphate dehydrogenase [NAD(+)] to synthesize sn-glycerol 3-phosphate. Second, the mitochondrial outer membrane enzyme glycerol-3-phosphate acyltransferase esterifies an acyl-group to the sn-1 position of sn-glycerol 3-phosphate to form 1-acyl-sn-glycerol 3-phosphate (lysophosphatidic acid or LPA). Third, the enzyme 1-acyl-sn-glycerol-3-phosphate acyltransferase converts LPA into phosphatidic acid (PA or 1,2-diacyl-sn-glycerol 3-phosphate) by esterifying an acyl-group to the sn-2 position of the glycerol backbone. PA is then transferred to the inner mitochondrial membrane to continue cardiolipin synthesis. Fourth, magnesium-dependent phosphatidate cytidylyltransferase catalyzes the conversion of PA into CDP-diacylglycerol. Fifth, CDP-diacylglycerol--glycerol-3-phosphate 3-phosphatidyltransferase synthesizes phosphatidylglycerophosphate (PGP). Sixth, phosphatidylglycerophosphatase and protein-tyrosine phosphatase dephosphorylates PGP to form phosphatidylglycerol (PG). Last, cardiolipin synthase catalyzes the synthesis of cardiolipin by transferring a phosphatidyl group from a second CDP-diacylglycerol to PG. It requires a divalent metal cation cofactor.

## Proteins
Phosphatidate cytidylyltransferase 2 (CDS2, O95674); Cardiolipin synthase (CRLS1, Q9UJA2); CDP-diacylglycerol--glycerol-3-phosphate 3-phosphatidyltransferase, mitochondrial (PGS1, Q32NB8); Glycerol-3-phosphate acyltransferase 1, mitochondrial (GPAM, Q9HCL2); Glycerol-3-phosphate dehydrogenase [NAD(+)], cytoplasmic (GPD1, P21695); Phosphatidylglycerophosphatase and protein-tyrosine phosphatase 1 (PTPMT1, Q8WUK0); 1-acyl-sn-glycerol-3-phosphate acyltransferase epsilon (AGPAT5, Q9NUQ2)

## Metabolites
CDP-DG(16:1(9Z)/18:1(9Z)); CDP-DG(22:5(4Z,7Z,10Z,13Z,16Z)/22:5(4Z,7Z,10Z,13Z,16Z)); CL(16:1(9Z)/18:1(9Z)/22:5(4Z,7Z,10Z,13Z,16Z)/22:5(4Z,7Z,10Z,13Z,16Z)); Coenzyme A; Cytidine monophosphate; Cytidine triphosphate; Dihydroxyacetone phosphate; Glycerol 3-phosphate; Hydrogen Ion; LPA(16:1(9Z)/0:0); NAD; NADH; Oleoyl-CoA; PA(16:1(9Z)/18:1(9Z)); PG(16:1(9Z)/18:1(9Z)); PGP(16:1(9Z)/18:1(9Z)); Palmitoleyl-CoA; Phosphate; Pyrophosphate; Water

## Steps
1. NADH + Dihydroxyacetone phosphate + Hydrogen Ion => NAD + Glycerol 3-phosphate; enzyme: Glycerol-3-phosphate dehydrogenase [NAD(+)], cytoplasmic (GPD1)
2. Palmitoleyl-CoA + Glycerol 3-phosphate => Coenzyme A + LPA(16:1(9Z)/0:0); enzyme: Glycerol-3-phosphate acyltransferase 1, mitochondrial (GPAM)
3. LPA(16:1(9Z)/0:0) + Oleoyl-CoA => PA(16:1(9Z)/18:1(9Z)) + Coenzyme A; enzyme: 1-acyl-sn-glycerol-3-phosphate acyltransferase epsilon (AGPAT5)
4. PA(16:1(9Z)/18:1(9Z)) + Cytidine triphosphate => Pyrophosphate + CDP-DG(16:1(9Z)/18:1(9Z)); enzyme: Phosphatidate cytidylyltransferase 2 (CDS2); EC 2.7.7.41
5. Glycerol 3-phosphate + CDP-DG(16:1(9Z)/18:1(9Z)) => Cytidine monophosphate + PGP(16:1(9Z)/18:1(9Z)); enzyme: CDP-diacylglycerol--glycerol-3-phosphate 3-phosphatidyltransferase, mitochondrial (PGS1); EC 2.7.8.5
6. Water + PGP(16:1(9Z)/18:1(9Z)) => PG(16:1(9Z)/18:1(9Z)) + Phosphate; enzyme: Phosphatidylglycerophosphatase and protein-tyrosine phosphatase 1 (PTPMT1)
7. PG(16:1(9Z)/18:1(9Z)) + CDP-DG(22:5(4Z,7Z,10Z,13Z,16Z)/22:5(4Z,7Z,10Z,13Z,16Z)) => Cytidine monophosphate + CL(16:1(9Z)/18:1(9Z)/22:5(4Z,7Z,10Z,13Z,16Z)/22:5(4Z,7Z,10Z,13Z,16Z)); enzyme: Cardiolipin synthase (CRLS1)

## Linked pathways
Glycolysis via Dihydroxyacetone phosphate

## References
PMID 16678169, PMID 21173190, PMID 22409430, PMID 18238778, PMID 16460752, PMID 24549054, PMID 7772607, PMID 14702039, PMID 17974005